2,4-dinitrotoluene degradation in an organism or community that the file does not name
Subsystem of C_difficile_630 (cumbof/muODE), a genome-scale metabolic model of an organism or community that the file does not name. It holds 3 reactions and 1 gene.

1. 2-Methyl-3-oxopropanoate:NAD+ oxidoreductase (CoA-propanoylating), EC 1.2.1.27
   NAD + CoA + 3-Oxo-2-methylpropanoate => CO2 + NADH + Propionyl-CoA  (cytosol)
   Genes: NC_009089_1_594
   KEGG R00922; MetaNetX MNXR101662

2. 3-Oxopropanoate:NAD+ oxidoreductase (decarboxylating, CoA-acetylating), EC 1.2.1.27
   H2O + NAD + CoA + 3-Oxo-2-methylpropanoate => H+ + NADH + H2CO3 + Propionyl-CoA  (cytosol)
   Genes: NC_009089_1_594

3. (S)-Methylmalonate semialdehyde:NAD+ oxidoreductase (CoA-propanoylating), EC 1.2.1.27
   NAD + CoA + (2S)-2-methyl-3-oxopropanoate => CO2 + NADH + Propionyl-CoA  (cytosol)
   Genes: NC_009089_1_594